EMBL GEMs Dialister pneumosintes F0677: Cysteine Metabolism
Organism: Dialister pneumosintes F0677
6 reactions and 3 genes.
The model file names no subsystems; reactions are grouped by the subsystem or pathway that their identifiers have in BiGG, VMH, KEGG or MetaCyc, so a group may be only a fragment of its pathway.

reaction | equation | compartment | EC | gene rule | PMID
BPNT: 3',5'-bisphosphate nucleotidase | H2O + Adenosine 3',5'-bisphosphate → AMP + Phosphate | cytosol | 3.1.3.7 | WP_069177411.1 | -
SADT2: Sulfate adenyltransferase | ATP + GTP + H2O + Sulfate → Adenosine 5'-phosphosulfate + GDP + Phosphate + Diphosphate | cytosol | 2.7.7.4 | WP_022513038.1 | -
ADSK: Adenylyl-sulfate kinase | Adenosine 5'-phosphosulfate + ATP → ADP + H+ + 3'-Phosphoadenylyl sulfate | cytosol | 2.7.1.25 | - | -
SERAT: Serine O-acetyltransferase | Acetyl-CoA + L-Serine ⇌ O-Acetyl-L-serine + CoA | cytosol | 2.3.1.30 | - | -
AHSERL4: Cysteine synthase  Thiosulfate | O-Acetyl-L-serine + Reduced thioredoxin + Thiosulfate ⇌ Acetate + L-Cysteine + H+ + Sulfite + Oxidized thioredoxin | cytosol | 2.5.1.47, 2.5.1.49, 4.2.99.8 | - | -
CYSDS: Cysteine Desulfhydrase | L-Cysteine + H2O → Hydrogen sulfide + Ammonium + Pyruvate | cytosol | 4.4.1.8 | WP_069177096.1 | -